Ubiquinone and other terpenoid-quinone biosynthesis in Christiangramia forsetii KT0803
Subsystem of Gramella_0 (cgj-tang/MAMBO_MCMC_run), a genome-scale metabolic model of Christiangramia forsetii KT0803. It holds 15 reactions and 12 genes.
The model file names no subsystems; reactions are grouped by the subsystem or pathway that their identifiers have in BiGG, VMH, KEGG or MetaCyc, so a group may be only a fragment of its pathway.

1. L-Tyrosine:2-oxoglutarate aminotransferase, EC 2.6.1.1, 2.6.1.5, 2.6.1.57
   2-Oxoglutarate + L-Tyrosine <-> L-Glutamate + p-hydroxyphenylpyruvate  (cytosol_0)
   Genes: ((fig|411154.11.peg.334) or (fig|411154.11.peg.381) or (fig|411154.11.peg.2825) or (fig|411154.11.peg.3034)) or (fig|411154.11.peg.334) or ((fig|411154.11.peg.1694) and unknown gene)

2. 4 Hydroxyphenylpyruvate oxygen oxidoreductase hydroxylating decarboxylating, EC 1.13.11.27
   O2 + p-hydroxyphenylpyruvate <-> CO2 + Homogentisate  (cytosol_0)
   Genes: (fig|411154.11.peg.3053) or (fig|411154.11.peg.3053)

3. Chorismate hydroxymutase, EC 5.4.4.2, 5.4.99.6
   Chorismate <-> Isochorismate  (cytosol_0)
   Genes: (fig|411154.11.peg.2001) or (fig|411154.11.peg.2001) or (fig|411154.11.peg.2001)

4. 2 succinyl 5 enolpyruvyl 6 hydroxy 3 cyclohexene 1 carboxylate synthase, EC 2.2.1.9
   2-Oxoglutarate + H+ + Isochorismate -> CO2 + 2-Succinyl-5-enolpyruvyl-6-hydroxy-3-cyclohexene-1-carboxylate  (cytosol_0)
   Genes: fig|411154.11.peg.2000

5. 2-succinyl-6-hydroxy-2,4-cyclohexadiene-1-carboxylate synthase, EC 4.2.99.20
   2-Succinyl-5-enolpyruvyl-6-hydroxy-3-cyclohexene-1-carboxylate -> Pyruvate + SHCHC  (cytosol_0)
   Genes: unknown gene

6. 1R 6R 6 hydroxy 2 succinylcyclohexa 2 4 diene 1 carboxylate hydrolyase 2 succinylbenzoate forming, EC 4.2.1.113
   SHCHC -> H2O + Succinylbenzoate  (cytosol_0)
   Genes: fig|411154.11.peg.2235

7. O-Succinylbenzoate:CoA ligase (AMP-forming), EC 6.2.1.26
   ATP + CoA + Succinylbenzoate -> PPi + AMP + H+ + Succinylbenzoyl-CoA  (cytosol_0)
   Genes: fig|411154.11.peg.2231

8. 4 2 carboxyphenyl 4 oxobutanoyl CoA dehydratase cyclizing, EC 4.1.3.36
   H+ + Succinylbenzoyl-CoA -> H2O + 1,4-Dihydroxy-2-naphthoyl-CoA  (cytosol_0)
   Genes: (fig|411154.11.peg.1995) or (fig|411154.11.peg.2427)

9. rxn03397_c0, EC 2.1.1.201
   S-Adenosyl-L-methionine + 2-Octaprenyl-6-methoxy-1,4-benzoquinone -> S-Adenosyl-homocysteine + H+ + 2-Octaprenyl-3-methyl-6-methoxy-1,4-benzoquinone  (cytosol_0)
   Genes: unknown gene

10. 2 Octaprenyl 3 methyl 6 methoxy 1 4 benzoquinone NADPH2 oxygen oxidoreductase, EC 1.14.13.-
   NADPH + O2 + H+ + 2-Octaprenyl-3-methyl-6-methoxy-1,4-benzoquinone -> H2O + NADP + 2-Octaprenyl-3-methyl-5-hydroxy-6-methoxy-1,4-benzoquinone  (cytosol_0)
   Genes: unknown gene

11. 3-demethylubiquinone-9 3-o-methyltransferase, EC 2.1.1.64
   S-Adenosyl-L-methionine + 2-Octaprenyl-3-methyl-5-hydroxy-6-methoxy-1,4-benzoquinone -> S-Adenosyl-homocysteine + H+ + Ubiquinone-8  (cytosol_0)
   Genes: unknown gene

12. chorismate pyruvate-lyase (4-hydroxybenzoate-forming), EC 4.1.3.40
   Chorismate -> Pyruvate + 4-Hydroxybenzoate  (cytosol_0)
   Genes: unknown gene

13. all trans octaprenyl diphosphate 4 hydroxybenzoate 3 octaprenyltransferase, EC 2.5.1.-, 2.5.1.39
   4-Hydroxybenzoate + Farnesylfarnesylgeraniol -> PPi + H+ + 3-Octaprenyl-4-hydroxybenzoate  (cytosol_0)
   Genes: unknown gene

14. 3 octaprenyl 4 hydroxybenzoate carboxy lyase, EC 4.1.1.-
   H+ + 3-Octaprenyl-4-hydroxybenzoate -> CO2 + 2-Octaprenylphenol  (cytosol_0)
   Genes: unknown gene

15. S adenosyl L methionine 3 all trans octaprenylbenzene 1 2 diol 2 O methyltransferase, EC 2.1.1.222
   S-Adenosyl-L-methionine + 2-Octaprenyl-6-hydroxyphenol -> S-Adenosyl-homocysteine + H+ + 2-Octaprenyl-6-methoxyphenol  (cytosol_0)
   Genes: unknown gene

Genes: fig|411154.11.peg.334, fig|411154.11.peg.381, fig|411154.11.peg.2825, fig|411154.11.peg.3034, fig|411154.11.peg.1694, fig|411154.11.peg.3053, fig|411154.11.peg.2000, fig|411154.11.peg.1995, fig|411154.11.peg.2427, fig|411154.11.peg.2231, fig|411154.11.peg.2001, fig|411154.11.peg.2235